# Cardiolipin Biosynthesis CL(10:0/16:0/20:1(13Z)/22:1(9Z)) (SMP0004502, PW005300)

Organism: Saccharomyces cerevisiae
Category: Metabolite Pathway / Metabolic

## Summary
The biosynthesis of cardiolipin (CL) begins in the endoplasmic reticulum. Glycerone phosphate interacts with an NADPH resulting in the release of NADP and glycerol 3-phosphate. Glycerol 3-phosphate reacts with glycerol-3-phosphate O-acyltransferase resulting in the release of 1-acyl-sn-glycerol 3-phosphate (lysophosphatidic acid or LysoPA). The resulting compound reacts with an acyl-CoA via lysophosphatidate acyltransferase, resulting in the release of a phosphatidic acid (PA or 1,2-diacyl-sn-glycerol 3-phosphate). Phosphatidic acid is transported to the mitochondrial outer membrane. Once in, it gets transported into the mitochondrial inner membrane. The phosphatidic acid reacts with cytidine triphosphate through a phosphatidate cytidyltransferase resulting in the release of a CDP-diacylglycerol (CDP-DG). The resulting compound reacts with a glycerol 3-phosphate through a CDP-diacylglycerol-glycerol-3-phosphate 3-phosphatidyltransferase resulting in the release of cytidine monophosphate and phosphatidylglycerophosphate (PGP). PGP reacts with phosphatidylglycerophosphatase GEP4 resulting in the release of phosphatidylglycerol (PG). PG reacts with a CDP-DG through a cardiolipin synthase resulting in the release of CL and cytidine monophosphate. Cardiolipin remodelling begins with the removal of an acyl chain to form 1-monolysocardiolipin (1-MLCL) via the lipase Cld1p. This is followed by the enzyme Taz1p transferring an acyl chain from a phospholipid (e.g. phosphatidylcholine) to reform cardiolipin.

## Steps
1. Hydrogen Ion + Glycerone phosphate + NADPH => NADP + Glycerol 3-phosphate
2. (2E)-Hexadecenoyl-CoA + Glycerol 3-phosphate => Coenzyme A + 1-palmitoylglycerol 3-phosphate; enzyme: Glycerol-3-phosphate O-acyltransferase (GPT2, SCT1)
3. Palmityl-CoA + 1-palmitoylglycerol 3-phosphate => Coenzyme A + PA(10:0/16:0); enzyme: oleoyl-CoA: lysophosphatidate acyltransferase (LOA1, ALE1, TGL4, SLC1, TGL5)
4. Transport: PA(10:0/16:0) [Mitochondrial Outer Membrane] => PA(10:0/16:0) [Inner Membrane]; transporter: Ups1/Mdm35p heterodimer (UPS1, MDM35)
5. Transport: PA(10:0/16:0) [Endoplasmic Reticulum] => PA(10:0/16:0) [Mitochondrial Outer Membrane]; transporter: ERMES COMPLEX (MMM1, MDM12, MDM10, MDM34)
6. PA(10:0/16:0) + Cytidine triphosphate + Hydrogen Ion => CDP-DG(10:0/16:0) + Pyrophosphate; enzyme: Phosphatidate cytidylyltransferase (CDS1, TAM41); EC 2.7.7.41
7. CDP-DG(10:0/16:0) + Glycerol 3-phosphate => Cytidine monophosphate + PGP(16:0/16:0) + Hydrogen Ion; enzyme: CDP-diacylglycerol--glycerol-3-phosphate 3-phosphatidyltransferase (PGS1); EC 2.7.8.5
8. Water + PGP(16:0/16:0) => PG(16:0/16:0) + Phosphate; enzyme: Phosphatidylglycerophosphatase GEP4, mitochondrial (GEP4); EC 3.1.3.27
9. PG(16:0/16:0) + CDP-DG(20:1(13Z)/22:1(9Z)) => Cytidine monophosphate + CL(10:0/16:0/20:1(13Z)/22:1(9Z)) + Hydrogen Ion; enzyme: Cardiolipin synthase (CMP-forming) (CRD1); EC 2.7.8.41
10. CL(10:0/16:0/20:1(13Z)/22:1(9Z)) => CL(10:0/16:0/20:1(13Z)/22:1(9Z)) (the change is not specified)
11. CL(10:0/16:0/20:1(13Z)/22:1(9Z)) => 1-MLCL(0:0/10:0/16:0/20:1(13Z)); enzyme: lipase Cldp1 (CENPK1137D_3078)
12. 1-MLCL(0:0/10:0/16:0/20:1(13Z)) => 2-MLCL(16:0/16:0/16:0/0:0)
13. 2-MLCL(16:0/16:0/16:0/0:0) => 2-MLCL(16:0/16:0/16:0/0:0) (the change is not specified)
14. 2-MLCL(16:0/16:0/16:0/0:0) => CL(10:0/16:0/20:1(13Z)/22:1(9Z)); enzyme: transacylase Taz1p (CENPK1137D_1833)

## Proteins
Glycerol-3-phosphate O-acyltransferase 2 (GPT2, P36148); Glycerol-3-phosphate O-acyltransferase 1 (SCT1, P32784); acyl-CoA:lyso-phospholipid acyltransferase (ALE1, Q08548); Probable 1-acyl-sn-glycerol-3-phosphate acyltransferase (SLC1, P33333); Lipase 4 (TGL4, P36165); Lysophosphatidic acid:oleoyl-CoA acyltransferase 1 (LOA1, Q06508); Lipase 5 (TGL5, Q12043); CDP-diacylglycerol--glycerol-3-phosphate 3-phosphatidyltransferase (PGS1, P25578); Phosphatidate cytidylyltransferase, mitochondrial (TAM41, P53230); Phosphatidylglycerophosphatase GEP4, mitochondrial (GEP4, P38812); Protein UPS1, mitochondrial (UPS1, Q05776); Mitochondrial distribution and morphology protein 34 (MDM34, P53083); Phosphatidate cytidylyltransferase (CDS1, P38221); Mitochondrial distribution and morphology protein 35 (MDM35, O60200); Maintenance of mitochondrial morphology protein 1 (MMM1, P41800); Mitochondrial distribution and morphology protein 10 (MDM10, P18409); Mitochondrial distribution and morphology protein 12 (MDM12, Q92328); Cardiolipin synthase (CMP-forming) (CRD1, Q07560); lipase Cldp1 (CENPK1137D_3078, N1P9W4); transacylase Taz1p (CENPK1137D_1833, N1NWI7)

## Metabolites
(2E)-Hexadecenoyl-CoA; 1-MLCL(0:0/10:0/16:0/20:1(13Z)); 1-palmitoylglycerol 3-phosphate; 2-MLCL(16:0/16:0/16:0/0:0); CDP-DG(10:0/16:0); CDP-DG(20:1(13Z)/22:1(9Z)); CL(10:0/16:0/20:1(13Z)/22:1(9Z)); Coenzyme A; Cytidine monophosphate; Cytidine triphosphate; Glycerol 3-phosphate; Glycerone phosphate; Hydrogen Ion; NADP; NADPH; PA(10:0/16:0); PG(16:0/16:0); PGP(16:0/16:0); Palmityl-CoA; Phosphate; Pyrophosphate; Water

## References
PMID 8196651, PMID 7961476, PMID 15210723, PMID 7476212, PMID 8789261, PMID 9169874, PMID 11544256, PMID 8196765, PMID 24374639, PMID 7608137, PMID 1332308, PMID 8972579, PMID 8203164